De Novo Triacylglycerol Biosynthesis TG(18:0/20:2(11Z,14Z)/22:1(13Z)) (SMP0090004, PW091024)

Organism: Rattus norvegicus
Category: Metabolic

Summary:
A triglyceride (TG, triacylglycerol, TAG, or triacylglyceride) is an ester derived from glycerol and three fatty acids. Triglycerides are the main constituents of body fat in humans and other animals, as well as vegetable fat. They are also present in the blood to enable the bidirectional transference of adipose fat and blood glucose from the liver, and are a major component of human skin oils (Wikipedia). De novo biosynthesis of triglycerides is also known as the phosphatidic acid pathway, and it is mainly associated with the liver and adipose tissue. All membrane-localized enzymes are coloured dark green in the image. First, dihydroxyacetone phosphate (or glycerone phosphate) from glycolysis is used by the cytosolic enzyme glycerol-3-phosphate dehydrogenase [NAD(+)] to synthesize sn-glycerol 3-phosphate. Second, the mitochondrial outer membrane enzyme glycerol-3-phosphate acyltransferase esterifies an acyl-group to the sn-1 position of sn-glycerol 3-phosphate to form 1-acyl-sn-glycerol 3-phosphate (lysophosphatidic acid or LPA). The next three steps are localized to the endoplasmic reticulum membrane. The enzyme 1-acyl-sn-glycerol-3-phosphate acyltransferase converts LPA into phosphatidic acid (1,2-diacyl-sn-glycerol 3-phosphate) by esterifying an acyl-group to the sn-2 position of the glycerol backbone. Next, magnesium-dependent phosphatidate phosphatase catalyzes the conversion of phosphatidic acid into diacylglycerol. Last, the enzyme diacylglycerol O-acyltransferase synthesizes triacylglycerol from diacylglycerol and a fatty acyl-CoA.

Steps:
1. NADH + Dihydroxyacetone phosphate + Hydrogen Ion => NAD + Glycerol 3-phosphate; catalyst: Glycerol-3-phosphate dehydrogenase [NAD(+)], cytoplasmic (Gpd1l)
2. Stearoyl-CoA + Glycerol 3-phosphate => Coenzyme A + LPA(18:0/0:0); catalyst: Glycerol-3-phosphate acyltransferase 2, mitochondrial (Gpat2)
3. Transport: LPA(18:0/0:0) [Mitochondrial Outer Membrane] => LPA(18:0/0:0) [Endoplasmic Reticulum Membrane]
4. LPA(18:0/0:0) + Eicosadienoyl-CoA => Coenzyme A + PA(18:0/20:2(11Z,14Z)); catalyst: 1-acylglycerol-3-phosphate O-acyltransferase 1
5. Water + PA(18:0/20:2(11Z,14Z)) => Phosphate + DG(18:0/20:2(11Z,14Z)/0:0); catalyst: Lipin 2
6. DG(18:0/20:2(11Z,14Z)/0:0) + Erucoyl-CoA => TG(18:0/20:2(11Z,14Z)/22:1(13Z)) + Coenzyme A; catalyst: Diacylglycerol O-acyltransferase (Dgat1)

Linked pathways:
Glycolysis via Dihydroxyacetone phosphate

Proteins:
Glycerol-3-phosphate dehydrogenase [NAD(+)] (Gpd1l, D3ZAP9); Glycerol-3-phosphate acyltransferase 2, mitochondrial (Gpat2, D3ZI76); 1-acylglycerol-3-phosphate O-acyltransferase 1; Lipin 2; Diacylglycerol O-acyltransferase 1 (Dgat1, Q9ERM3)

Metabolites:
Coenzyme A; DG(18:0/20:2(11Z,14Z)/0:0); Dihydroxyacetone phosphate; Eicosadienoyl-CoA; Erucoyl-CoA; Glycerol 3-phosphate; Hydrogen Ion; LPA(18:0/0:0); NAD; NADH; PA(18:0/20:2(11Z,14Z)); Phosphate; Stearoyl-CoA; TG(18:0/20:2(11Z,14Z)/22:1(13Z)); Water